One subsystem of Model Exported from COBRA Toolbox (emilpaulitz/PCM), a genome-scale metabolic model of an organism or community that the file does not name: 4 reactions and 2 genes.

1. L-Aspartate:2-oxoglutarate aminotransferase, EC 2.6.1.1
   alpha-Ketoglutarate, 2-Oxoglutarate + Aspartate + 0.0205314 prot_G00485 => Glutamate + Oxaloacetate  (chloroplast)
   Genes: ATZin9_2G23190

2. L-Aspartate:2-oxoglutarate aminotransferase (reversible), EC 2.6.1.1
   Glutamate + Oxaloacetate + 0.0205314 prot_G00485 => alpha-Ketoglutarate, 2-Oxoglutarate + Aspartate  (chloroplast)
   Genes: ATZin9_2G23190

3. L-Aspartate:2-oxoglutarate aminotransferase, EC 2.6.1.1
   alpha-Ketoglutarate, 2-Oxoglutarate + Aspartate + 0.0206248 prot_G01019 => Glutamate + Oxaloacetate  (chloroplast)
   Genes: ATZin9_4G39400

4. L-Aspartate:2-oxoglutarate aminotransferase (reversible), EC 2.6.1.1
   Glutamate + Oxaloacetate + 0.0206248 prot_G01019 => alpha-Ketoglutarate, 2-Oxoglutarate + Aspartate  (chloroplast)
   Genes: ATZin9_4G39400

Subsystem: MetaCyc:L-aspartate degradation I